One subsystem of SRR9219863.asm1 (Gibbons-Lab/2021_microbiome_course_data), a genome-scale metabolic model of an organism or community that the file does not name: 8 reactions and 3 genes.
The model file names no subsystems; reactions are grouped by the subsystem or pathway that their identifiers have in BiGG, VMH, KEGG or MetaCyc, so a group may be only a fragment of its pathway.

- Ethanesulfonate + Flavin mononucleotide reduced C17H21N4O9P + O2 => Acetaldehyde + FMN C17H19N4O9P + H2O + H+ + Sulfite in the cytosol. FMN dependent monooxygenase  ethanesulfonate, encoded by k141_198_4.
- 3 H2O + Hydrogen sulfide + 3 NADP+ <=> 5 H+ + 3 NADPH + Sulfite in the cytosol. Sulfite reductase  NADPH2 (EC 1.8.1.2), encoded by k141_212_108 or k141_212_109.
- Butanesulfonate + Flavin mononucleotide reduced C17H21N4O9P + O2 => Butanal + FMN C17H19N4O9P + H2O + H+ + Sulfite in the cytosol. FMN dependent monooxygenase  butanesulfonate, encoded by k141_198_4.
- Flavin mononucleotide reduced C17H21N4O9P + Hexanesulfonate + O2 => FMN C17H19N4O9P + H2O + H+ + Hexanal + Sulfite in the cytosol. FMN dependent monooxygenase  hexanesulfonate, encoded by k141_198_4.
- Flavin mononucleotide reduced C17H21N4O9P + O2 + Taurine => Aminoacetaldehyde C2H5NO + FMN C17H19N4O9P + H2O + H+ + Sulfite in the cytosol. FMN dependent monooxygenase  taurine, encoded by k141_198_4.
- Flavin mononucleotide reduced C17H21N4O9P + O2 + Sulfoacetate => FMN C17H19N4O9P + Glyoxylate + H2O + H+ + Sulfite in the cytosol. FMN dependent monooxygenase  sulfoacetate, encoded by k141_198_4.
- Flavin mononucleotide reduced C17H21N4O9P + Isethionate + O2 => FMN C17H19N4O9P + Glycolaldehyde + H2O + H+ + Sulfite in the cytosol. FMN dependent monooxygenase  isethionate, encoded by k141_198_4.
- Flavin mononucleotide reduced C17H21N4O9P + Methanesulfonate + O2 => Formaldehyde + FMN C17H19N4O9P + H2O + H+ + Sulfite in the cytosol. FmnRD dependent monooxygenase  methanesulfonate, encoded by k141_198_4.

Genes: k141_198_4, k141_212_108, k141_212_109

Subsystem: Phosphate and sulfur